Cardiolipin Biosynthesis CL(i-13:0/19:0/a-21:0/i-24:0) (SMP0245604, PW247360)

Organism: Homo sapiens
Category: Metabolite Pathway / Metabolic

Summary
Cardiolipin (CL) is an important component of the inner mitochondrial membrane where it constitutes about 20% of the total lipid composition. It is essential for the optimal function of numerous enzymes that are involved in mitochondrial energy metabolism (Wikipedia). Cardiolipin biosynthesis occurs mainly in the mitochondria, but there also exists an alternative synthesis route for CDP-diacylglycerol that takes place in the endoplasmic reticulum. This second route may supplement this pathway. All membrane-localized enzymes are coloured dark green in the image. First, dihydroxyacetone phosphate (or glycerone phosphate) from glycolysis is used by the cytosolic enzyme glycerol-3-phosphate dehydrogenase [NAD(+)] to synthesize sn-glycerol 3-phosphate. Second, the mitochondrial outer membrane enzyme glycerol-3-phosphate acyltransferase esterifies an acyl-group to the sn-1 position of sn-glycerol 3-phosphate to form 1-acyl-sn-glycerol 3-phosphate (lysophosphatidic acid or LPA). Third, the enzyme 1-acyl-sn-glycerol-3-phosphate acyltransferase converts LPA into phosphatidic acid (PA or 1,2-diacyl-sn-glycerol 3-phosphate) by esterifying an acyl-group to the sn-2 position of the glycerol backbone. PA is then transferred to the inner mitochondrial membrane to continue cardiolipin synthesis. Fourth, magnesium-dependent phosphatidate cytidylyltransferase catalyzes the conversion of PA into CDP-diacylglycerol. Fifth, CDP-diacylglycerol--glycerol-3-phosphate 3-phosphatidyltransferase synthesizes phosphatidylglycerophosphate (PGP). Sixth, phosphatidylglycerophosphatase and protein-tyrosine phosphatase dephosphorylates PGP to form phosphatidylglycerol (PG). Last, cardiolipin synthase catalyzes the synthesis of cardiolipin by transferring a phosphatidyl group from a second CDP-diacylglycerol to PG. It requires a divalent metal cation cofactor.

Proteins
Glycerol-3-phosphate dehydrogenase [NAD(+)], cytoplasmic (GPD1, P21695); 1-Acyl-sn-glycerol-3-phosphate acyltransferase epsilon (AGPAT5, Q9NUQ2); Phosphatidate cytidylyltransferase 2 (CDS2, O95674); CDP-diacylglycerol--glycerol-3-phosphate 3-phosphatidyltransferase, mitochondrial (PGS1, Q32NB8); Phosphatidylglycerophosphatase and protein-tyrosine phosphatase 1 (PTPMT1, Q8WUK0); Cardiolipin synthase (CRLS1, Q9UJA2); Glycerol-3-phosphate acyltransferase

Genes in the diagram
GPAM

Metabolites
CDP-DG(a-21:0/i-24:0); Coenzyme A; Cytidine monophosphate; Cytidine triphosphate; Dihydroxyacetone phosphate; Glycerol 3-phosphate; Hydrogen Ion; Isotridecanoyl-CoA; LysoPA(i-13:0/0:0); NAD; NADH; Nonadecanoyl-CoA; PG(16:0/16:0); Phosphate; Pyrophosphate; Water

Reactions among these elements
1. Dihydroxyacetone phosphate + NADH => Glycerol 3-phosphate + NAD; catalysed by Glycerol-3-phosphate dehydrogenase [NAD(+)], cytoplasmic (GPD1)
2. Isotridecanoyl-CoA + Glycerol 3-phosphate => Coenzyme A + LysoPA(i-13:0/0:0); catalysed by Glycerol-3-phosphate acyltransferase (GPAM)

References
PMID 16678169, PMID 21173190, PMID 22409430, PMID 16460752, PMID 24549054, PMID 7772607, PMID 14702039, PMID 17974005